A KEGG organism pathway
Organism: Celeribacter ethanolicus (Prokaryotes > Bacteria > Alphaproteobacteria > Celeribacter) (part 6 of 8)
The steps and any description are KEGG's general ones. This genome's genes are matched to them by orthology.

Further reactions
Thiosulfate <=> Sulfate. Thiosulfate + 5 H2O + 8 Ferricytochrome c <=> 2 Sulfate + 8 Ferrocytochrome c + 10 H+ (R10151). Catalysed by L-cysteine S-thiosulfotransferase: soxA (CEW89_07115); L-cysteine S-thiosulfotransferase: soxX (CEW89_07130); S-sulfosulfanyl-L-cysteine sulfohydrolase: soxB (CEW89_07110); sulfane dehydrogenase subunit SoxC: soxC (CEW89_07105); sulfur-oxidizing protein SoxY: soxY (CEW89_07125); sulfur-oxidizing protein SoxZ: soxZ (CEW89_07120); S-disulfanyl-L-cysteine oxidoreductase SoxD: CEW89_07100.
2-Oxoadipate <=> Glutaryl-CoA. 2-Oxoadipate + CoA + NAD+ <=> Glutaryl-CoA + CO2 + NADH + H+ (R01933, EC 1.2.1.-). Catalysed by dihydrolipoyl dehydrogenase: lpdA, CEW89_08800; 2-oxoglutarate dehydrogenase E2 component (dihydrolipoamide succinyltransferase): CEW89_10150.
Malonyl-[acyl-carrier protein] + Hexadecanoyl-[acp] <=> 3-Oxostearoyl-[acp]. Hexadecanoyl-[acp] + Malonyl-[acyl-carrier protein] <=> 3-Oxostearoyl-[acp] + Acyl-carrier protein + CO2 (R07762, EC 2.3.1.179, 2.3.1.41). Catalysed by 3-oxoacyl-[acyl-carrier-protein] synthase I: CEW89_16760; 3-oxoacyl-[acyl-carrier-protein] synthase II: fabF.
3-Oxostearoyl-[acp] <=> (3R)-3-Hydroxyoctadecanoyl-[acyl-carrier protein]. 3-Oxostearoyl-[acp] + NADPH + H+ <=> (3R)-3-Hydroxyoctadecanoyl-[acyl-carrier protein] + NADP+ (R07763, EC 1.1.1.100). Catalysed by 3-oxoacyl-[acyl-carrier protein] reductase: CEW89_04580, CEW89_05595, CEW89_05940, CEW89_06455, CEW89_07395.
(3R)-3-Hydroxyoctadecanoyl-[acyl-carrier protein] <=> (2E)-Octadecenoyl-[acp]. (3R)-3-Hydroxyoctadecanoyl-[acyl-carrier protein] <=> (2E)-Octadecenoyl-[acp] + H2O (R07764, EC 2.3.1.-, 4.2.1.-). Catalysed by 3-hydroxyacyl-[acyl-carrier-protein] dehydratase: fabZ.
(2E)-Octadecenoyl-[acp] <=> Octadecanoyl-[acyl-carrier protein]. (2E)-Octadecenoyl-[acp] + NADH + H+ <=> Octadecanoyl-[acyl-carrier protein] + NAD+ (R07765, EC 1.3.1.9). Catalysed by enoyl-[acyl-carrier protein] reductase I: CEW89_01230, CEW89_16750.
Retinol <=> Retinal. Retinol + NAD+ <=> Retinal + NADH + H+ (R02124, EC 1.1.1.1). Catalysed by S-(hydroxymethyl)glutathione dehydrogenase / alcohol dehydrogenase: CEW89_13525, CEW89_15860.
CoA <=> Acyl-carrier protein. CoA + Apo-[acyl-carrier protein] <=> Adenosine 3',5'-bisphosphate + Acyl-carrier protein (R01625, EC 2.7.8.7). Catalysed by holo-[acyl-carrier protein] synthase: CEW89_14820.
Pantetheine 4'-phosphate <=> Dephospho-CoA. Dephospho-CoA + H2O <=> Pantetheine 4'-phosphate + AMP (R03036, EC 3.6.1.9). Catalysed by nucleoside triphosphate diphosphatase: CEW89_03125.
Acetoacetyl-CoA <=> Acetoacetate. Succinyl-CoA + Acetoacetate <=> Succinate + Acetoacetyl-CoA (R00410, EC 2.8.3.5). Catalysed by 3-oxoacid CoA-transferase subunit A: CEW89_05985, CEW89_17630; 3-oxoacid CoA-transferase subunit B: CEW89_05980, CEW89_17615.
Acetoacetyl-CoA <=> (S)-3-Hydroxybutanoyl-CoA. (S)-3-Hydroxybutanoyl-CoA + NADP+ <=> Acetoacetyl-CoA + NADPH + H+ (R01976, EC 1.1.1.157). Catalysed by 3-hydroxybutyryl-CoA dehydrogenase: CEW89_05660, CEW89_13815, CEW89_14905.
(S)-3-Hydroxybutanoyl-CoA <=> (R)-3-Hydroxybutanoyl-CoA (R03276, EC 5.1.2.3). Catalysed by 3-hydroxyacyl-CoA dehydrogenase / enoyl-CoA hydratase / 3-hydroxybutyryl-CoA epimerase: CEW89_18490.
(R)-3-Hydroxybutanoyl-CoA <=> Poly-beta-hydroxybutyrate. n (R)-3-Hydroxybutanoyl-CoA <=> Poly-beta-hydroxybutyrate + n CoA (R04254, EC 2.3.1.304). Catalysed by poly[(R)-3-hydroxyalkanoate] polymerase subunit PhaC: CEW89_08060.
Poly-beta-hydroxybutyrate <=> (R)-3-((R)-3-Hydroxybutanoyloxy)butanoate. Poly-beta-hydroxybutyrate + H2O <=> Poly[(R)-3-hydroxybutanoate]x + (R)-3-((R)-3-Hydroxybutanoyloxy)butanoate (R05118, EC 3.1.1.75). Catalysed by poly(3-hydroxybutyrate) depolymerase: CEW89_08065.
3-Oxopropanoate <=> beta-Alanine. beta-Alanine + 2-Oxoglutarate <=> 3-Oxopropanoate + L-Glutamate (R00908, EC 2.6.1.19). Catalysed by 4-aminobutyrate aminotransferase: gabT.
Propanoyl-CoA <=> Propanoyl phosphate. Propanoyl-CoA + Orthophosphate <=> Propanoyl phosphate + CoA (R00921, EC 2.3.1.8). Catalysed by phosphate acetyltransferase: CEW89_18025.
2-Chloro-3-oxoadipate <=> 2,5-Dichloro-4-oxohex-2-enedioate. 2,5-Dichloro-4-oxohex-2-enedioate + 2 NADH + 2 H+ <=> 2-Chloro-3-oxoadipate + Hydrochloric acid + 2 NAD+ (R06848, EC 1.3.1.32). Catalysed by maleylacetate reductase: CEW89_05490.
L-Glutamate <=> L-Glutamine. L-Glutamine + H2O <=> L-Glutamate + Ammonia (R00256, EC 3.5.1.2, 6.3.5.5). Catalysed by carbamoyl-phosphate synthase large subunit: CEW89_18145; carbamoyl-phosphate synthase small subunit: CEW89_00290; phosphoribosylformylglycinamidine synthase subunit PurQ / glutaminase: CEW89_06100.
L-Glutamate <=> D-Glutamate (R00260, EC 5.1.1.3). Catalysed by glutamate racemase: murI (CEW89_06995).
2-Oxoglutarate <=> L-Glutamate. 2 L-Glutamate + NADP+ <=> L-Glutamine + 2-Oxoglutarate + NADPH + H+ (R00114, EC 1.4.1.13). Catalysed by glutamate synthase (NADPH) large chain: CEW89_12515; glutamate synthase (NADPH) small chain: CEW89_00815, CEW89_12520.
L-Glutamate <=> (S)-1-Pyrroline-5-carboxylate. (S)-1-Pyrroline-5-carboxylate + NAD+ + 2 H2O <=> L-Glutamate + NADH + H+ (R00707, EC 1.2.1.88). Catalysed by RHH-type transcriptional regulator, proline utilization regulon repressor / proline dehydrogenase / delta 1-pyrroline-5-carboxylate dehydrogenase: CEW89_05450.
2-Oxoglutarate <=> L-Glutamate. L-Glutamate + NAD+ + H2O <=> 2-Oxoglutarate + Ammonia + NADH + H+ (R00243, EC 1.4.1.3). Catalysed by glutamate dehydrogenase (NAD(P)+): CEW89_03545.
Glyoxylate <=> Glycolate. Glycolate + NADP+ <=> Glyoxylate + NADPH + H+ (R00465, EC 1.1.1.79). Catalysed by glyoxylate/hydroxypyruvate reductase: CEW89_16530.
(4R)-4-Hydroxy-2-oxoglutarate <=> L-erythro-4-Hydroxyglutamate. L-erythro-4-Hydroxyglutamate + 2-Oxoglutarate <=> (4R)-4-Hydroxy-2-oxoglutarate + L-Glutamate (R05052, EC 2.6.1.1). Catalysed by aspartate aminotransferase: CEW89_08155; aspartate aminotransferase: CEW89_14540.
L-erythro-4-Hydroxyglutamate <=> L-1-Pyrroline-3-hydroxy-5-carboxylate. L-1-Pyrroline-3-hydroxy-5-carboxylate + NAD+ + 2 H2O <=> L-erythro-4-Hydroxyglutamate + NADH + H+ (R04444, EC 1.2.1.88). Catalysed by RHH-type transcriptional regulator, proline utilization regulon repressor / proline dehydrogenase / delta 1-pyrroline-5-carboxylate dehydrogenase: CEW89_05450.
L-erythro-4-Hydroxyglutamate <=> L-1-Pyrroline-3-hydroxy-5-carboxylate. L-1-Pyrroline-3-hydroxy-5-carboxylate + NADP+ + 2 H2O <=> L-erythro-4-Hydroxyglutamate + NADPH + H+ (R04445, EC 1.2.1.88). Catalysed by RHH-type transcriptional regulator, proline utilization regulon repressor / proline dehydrogenase / delta 1-pyrroline-5-carboxylate dehydrogenase: CEW89_05450.
L-erythro-4-Hydroxyglutamate <=> L-4-Hydroxyglutamate semialdehyde. L-erythro-4-Hydroxyglutamate + NADH + H+ <=> L-4-Hydroxyglutamate semialdehyde + NAD+ + H2O (R05051, EC 1.2.1.88). Catalysed by RHH-type transcriptional regulator, proline utilization regulon repressor / proline dehydrogenase / delta 1-pyrroline-5-carboxylate dehydrogenase: CEW89_05450.
(4R)-4-Hydroxy-2-oxoglutarate <=> L-erythro-4-Hydroxyglutamate. D-Aspartate + (4R)-4-Hydroxy-2-oxoglutarate <=> Oxaloacetate + L-erythro-4-Hydroxyglutamate (R05053, EC 2.6.1.21). Catalysed by D-alanine transaminase: CEW89_10905.
Glyoxylate <=> Glycolate. Glycolate + Acceptor <=> Glyoxylate + Reduced acceptor (R00476, EC 1.1.99.14). Catalysed by glycolate dehydrogenase FAD-linked subunit: CEW89_16250; glycolate dehydrogenase FAD-binding subunit: CEW89_16255; glycolate dehydrogenase iron-sulfur subunit: CEW89_16260.
L-Serine + Glyoxylate <=> Glycine + Hydroxypyruvate. L-Serine + Pyruvate <=> Hydroxypyruvate + L-Alanine (R00585, EC 2.6.1.51). Catalysed by alanine-glyoxylate transaminase / serine-glyoxylate transaminase / serine-pyruvate transaminase: CEW89_08275.
Pyridoxine <=> Pyridoxine phosphate. ATP + Pyridoxine <=> ADP + Pyridoxine phosphate (R01909, EC 2.7.1.35). Catalysed by pyridoxine kinase: CEW89_02510.
Glycine <=> L-Threonine. L-Threonine <=> Glycine + Acetaldehyde (R00751, EC 4.1.2.48). Catalysed by threonine aldolase: CEW89_09215.
Pyruvate <=> (S)-Lactate. (S)-Lactate + 2 Ferricytochrome c <=> Pyruvate + 2 Ferrocytochrome c + 2 H+ (R00196, EC 1.1.2.3). Catalysed by L-lactate dehydrogenase (cytochrome): lldD (CEW89_16950).
Acetate <=> Acetyl adenylate. ATP + Acetate <=> Diphosphate + Acetyl adenylate (R00316, EC 6.2.1.1). Catalysed by acetyl-CoA synthetase: acs.
Acetyl adenylate <=> Acetyl-CoA. Acetyl adenylate + CoA <=> AMP + Acetyl-CoA (R00236, EC 6.2.1.1). Catalysed by acetyl-CoA synthetase: acs.
Acetaldehyde <=> Acetate. Acetaldehyde + NAD+ + H2O <=> Acetate + NADH + H+ (R00710, EC 1.2.1.3). Catalysed by aldehyde dehydrogenase (NAD+): CEW89_03575, CEW89_16305.
Acetaldehyde <=> Acetate. Acetaldehyde + NADP+ + H2O <=> Acetate + NADPH + H+ (R00711, EC 1.2.1.-). Catalysed by aldehyde dehydrogenase: CEW89_10810.
Methylphosphonate <=> alpha-D-Ribose 1-methylphosphonate 5-triphosphate. ATP + Methylphosphonate <=> alpha-D-Ribose 1-methylphosphonate 5-triphosphate + Adenine (R10185, EC 2.7.8.37). Catalysed by alpha-D-ribose 1-methylphosphonate 5-triphosphate synthase subunit PhnL: phnL (CEW89_16405); alpha-D-ribose 1-methylphosphonate 5-triphosphate synthase subunit PhnI: CEW89_16385; alpha-D-ribose 1-methylphosphonate 5-triphosphate synthase subunit PhnH: CEW89_16380; alpha-D-ribose 1-methylphosphonate 5-triphosphate synthase subunit PhnG: phnG (CEW89_16375).
alpha-D-Ribose 1-methylphosphonate 5-triphosphate <=> alpha-D-Ribose 1-methylphosphonate 5-phosphate. alpha-D-Ribose 1-methylphosphonate 5-triphosphate + H2O <=> alpha-D-Ribose 1-methylphosphonate 5-phosphate + Diphosphate (R10186, EC 3.6.1.63). Catalysed by alpha-D-ribose 1-methylphosphonate 5-triphosphate diphosphatase: CEW89_16365, CEW89_16420.
alpha-D-Ribose 1-methylphosphonate 5-phosphate <=> alpha-D-Ribose 1,2-cyclic phosphate 5-phosphate. alpha-D-Ribose 1-methylphosphonate 5-phosphate + S-Adenosyl-L-methionine + Reduced acceptor <=> alpha-D-Ribose 1,2-cyclic phosphate 5-phosphate + Methane + L-Methionine + 5'-Deoxyadenosine + Acceptor (R10204, EC 4.7.1.1). Catalysed by alpha-D-ribose 1-methylphosphonate 5-phosphate C-P lyase: CEW89_16390.
alpha-D-Ribose 1,2-cyclic phosphate 5-phosphate <=> D-Ribose 1,5-bisphosphate. alpha-D-Ribose 1,2-cyclic phosphate 5-phosphate + H2O <=> D-Ribose 1,5-bisphosphate (R10205, EC 3.1.4.55). Catalysed by phosphoribosyl 1,2-cyclic phosphate phosphodiesterase: CEW89_00465.
D-Ribose 1,5-bisphosphate <=> 5-Phospho-alpha-D-ribose 1-diphosphate. D-Ribose 1,5-bisphosphate + ATP <=> 5-Phospho-alpha-D-ribose 1-diphosphate + ADP (R06836, EC 2.7.4.23). Catalysed by ribose 1,5-bisphosphokinase: phnN (CEW89_16410).
Pyruvate <=> (R)-Lactate. (R)-Lactate + 2 Ferricytochrome c <=> Pyruvate + 2 Ferrocytochrome c + 2 H+ (R00197, EC 1.1.2.4). Catalysed by D-lactate dehydrogenase (cytochrome): CEW89_00160.
Pyruvate <=> (S)-Lactate. (S)-Lactate + NAD+ <=> Pyruvate + NADH + H+ (R00703, EC 1.1.1.27). Catalysed by L-lactate dehydrogenase: CEW89_00080.
Pyruvate <=> L-Cysteine. L-Cysteine + H2O <=> Hydrogen sulfide + Pyruvate + Ammonia (R00782, EC 4.4.1.13). Catalysed by cysteine-S-conjugate beta-lyase: CEW89_14725.
L-Cystine <=> Thiocysteine. L-Cystine + H2O <=> Pyruvate + Ammonia + Thiocysteine (R02408, EC 4.4.1.13). Catalysed by cysteine-S-conjugate beta-lyase: CEW89_14725.
L-Cysteate <=> 3-Sulfopyruvate. L-Cysteate + 2-Oxoglutarate <=> 3-Sulfopyruvate + L-Glutamate (R02433, EC 2.6.1.1). Catalysed by aspartate aminotransferase: CEW89_08155; aspartate aminotransferase: CEW89_14540.
Pyruvate <=> D-Alanine. D-Alanine + 2-Oxoglutarate <=> Pyruvate + D-Glutamate (R01148, EC 2.6.1.21). Catalysed by D-alanine transaminase: CEW89_10905.
D-Alanine <=> D-Alanyl-D-alanine. ATP + 2 D-Alanine <=> ADP + Orthophosphate + D-Alanyl-D-alanine (R01150, EC 6.3.2.4). Catalysed by D-alanine-D-alanine ligase: CEW89_00125.
Pyruvate <=> D-Alanine. D-Amino acid + Pyruvate <=> 2-Oxo acid + D-Alanine (R01344, EC 2.6.1.21). Catalysed by D-alanine transaminase: CEW89_10905.
Pyruvate <=> Mercaptopyruvate. Mercaptopyruvate + Thioredoxin <=> Hydrogen sulfide + Pyruvate + Thioredoxin disulfide (R03105, EC 2.8.1.2). Catalysed by thiosulfate/3-mercaptopyruvate sulfurtransferase: CEW89_14545.
3-Sulfinylpyruvate <=> 3-Sulfino-L-alanine. 3-Sulfino-L-alanine + 2-Oxoglutarate <=> 3-Sulfinylpyruvate + L-Glutamate (R02619, EC 2.6.1.1). Catalysed by aspartate aminotransferase: CEW89_08155; aspartate aminotransferase: CEW89_14540.
L-Cysteine + [Enzyme]-cysteine <=> [Enzyme]-S-sulfanylcysteine. [Enzyme]-cysteine + L-Cysteine <=> [Enzyme]-S-sulfanylcysteine + L-Alanine (R07460, EC 2.8.1.7). Catalysed by cysteine desulfurase: CEW89_01775.
Taurine <=> Sulfoacetaldehyde. Taurine + Pyruvate <=> Sulfoacetaldehyde + L-Alanine (R05652, EC 2.6.1.77). Catalysed by taurine-pyruvate aminotransferase: CEW89_00680.
Mercaptopyruvate <=> L-Cysteine. L-Cysteine + 2-Oxoglutarate <=> Mercaptopyruvate + Glutamate (R00896, EC 2.6.1.1). Catalysed by aspartate aminotransferase: CEW89_08155; aspartate aminotransferase: CEW89_14540.
Phosphoenolpyruvate <=> Pyruvate. Nucleoside triphosphate + Pyruvate <=> NDP + Phosphoenolpyruvate (R02320, EC 2.7.1.40). Catalysed by pyruvate kinase: CEW89_01570, pyk.
Oxaloacetate <=> L-Aspartate. L-Aspartate + H2O + Oxygen <=> Oxaloacetate + Ammonia + Hydrogen peroxide (R00357, EC 1.4.3.16). Catalysed by L-aspartate oxidase: CEW89_04315.
Glyoxylate <=> Glycolate. Glycolate + NAD+ <=> Glyoxylate + NADH + H+ (R00717, EC 1.1.1.26). Catalysed by glyoxylate reductase: CEW89_09840.
2-Oxoglutarate <=> Succinyl-CoA. 2-Oxoglutarate + CoA + NAD+ <=> Succinyl-CoA + CO2 + NADH + H+ (R08549, EC 1.2.1.105). Catalysed by 2-oxoglutarate dehydrogenase E1 component: CEW89_10145; dihydrolipoyl dehydrogenase: lpdA, CEW89_08800; 2-oxoglutarate dehydrogenase E2 component (dihydrolipoamide succinyltransferase): CEW89_10150.
D-Glutamate <=> D-Glutamine. D-Glutamine + H2O <=> D-Glutamate + Ammonia (R01579, EC 3.5.1.2). Catalysed by phosphoribosylformylglycinamidine synthase subunit PurQ / glutaminase: CEW89_06100.
Long-chain acyl-[acyl-carrier protein] <=> 5'-Methylthioadenosine. Acyl-[acyl-carrier protein] + S-Adenosyl-L-methionine <=> Acyl-carrier protein + 5'-Methylthioadenosine + N-Acyl-L-homoserine lactone (R08940, EC 2.3.1.184). Catalysed by acyl homoserine lactone synthase: CEW89_10015.
Succinate semialdehyde <=> 2,4-Dihydroxyhept-2-enedioate. Succinate semialdehyde + Pyruvate <=> 2,4-Dihydroxyhept-2-enedioate (R01647, EC 4.1.2.52). Catalysed by 4-hydroxy-2-oxoheptanedioate aldolase: CEW89_19110.
2-Hydroxy-2,4-pentadienoate <=> 2-Hydroxy-6-oxoocta-2,4,7-trienoate. 2-Hydroxy-6-oxoocta-2,4,7-trienoate + H2O <=> 2-Hydroxy-2,4-pentadienoate + Acrylic acid (R05362, EC 3.7.1.9). Catalysed by 2-hydroxymuconate-semialdehyde hydrolase: CEW89_11485.
2-Hydroxy-6-oxoocta-2,4,7-trienoate <=> 3-Vinylcatechol. 3-Vinylcatechol + Oxygen <=> 2-Hydroxy-6-oxoocta-2,4,7-trienoate (R05404, EC 1.13.11.2). Catalysed by catechol 2,3-dioxygenase: CEW89_11420.
2-Methylprop-2-enoyl-CoA <=> (S)-3-Hydroxyisobutyryl-CoA. 2-Methylprop-2-enoyl-CoA + H2O <=> (S)-3-Hydroxyisobutyryl-CoA (R04224, EC 4.2.1.17). Catalysed by 3-hydroxyacyl-CoA dehydrogenase / enoyl-CoA hydratase / 3-hydroxybutyryl-CoA epimerase: CEW89_18490.
(S)-Methylmalonate semialdehyde <=> Propanoyl-CoA. (S)-Methylmalonate semialdehyde + CoA + NAD+ <=> Propanoyl-CoA + CO2 + NADH + H+ (R00935, EC 1.2.1.27). Catalysed by malonate-semialdehyde dehydrogenase (acetylating) / methylmalonate-semialdehyde dehydrogenase: mmsA.
(S)-Methylmalonate semialdehyde <=> Methylmalonate. (S)-Methylmalonate semialdehyde + NAD+ + H2O <=> Methylmalonate + NADH + H+ (R03869, EC 1.2.1.3). Catalysed by aldehyde dehydrogenase (NAD+): CEW89_03575, CEW89_16305.
D-Phenylalanine <=> Phenylpyruvate. D-Phenylalanine + H2O + Quinone <=> Phenylpyruvate + Ammonia + Hydroquinone (R01374, EC 1.4.5.1). Catalysed by D-amino-acid dehydrogenase: CEW89_04470.
D-Phenylalanine <=> Phenylpyruvate. D-Phenylalanine + 2-Oxoglutarate <=> Phenylpyruvate + D-Glutamate (R01582, EC 2.6.1.21). Catalysed by D-alanine transaminase: CEW89_10905.
2-Phenylacetamide <=> Phenylacetic acid. 2-Phenylacetamide + H2O <=> Phenylacetic acid + Ammonia (R02540, EC 3.5.1.4). Catalysed by amidase: CEW89_04605, CEW89_08840.
Benzene-1,2,4-triol <=> 2-Maleylacetate. Benzene-1,2,4-triol + Oxygen <=> 2-Maleylacetate (R03891, EC 1.13.11.37). Catalysed by hydroxyquinol 1,2-dioxygenase: CEW89_05460.
Benzene-1,2,4-triol <=> 3-Hydroxy-cis,cis-muconate. Benzene-1,2,4-triol + Oxygen <=> 3-Hydroxy-cis,cis-muconate (R04061, EC 1.13.11.37). Catalysed by hydroxyquinol 1,2-dioxygenase: CEW89_05460.
2,5-Dihydroxybenzoate <=> Maleylpyruvate. 2,5-Dihydroxybenzoate + Oxygen <=> Maleylpyruvate (R02656, EC 1.13.11.4). Catalysed by gentisate 1,2-dioxygenase: CEW89_18610.
Maleylpyruvate <=> 3-Fumarylpyruvate (R03868, EC 5.2.1.4). Catalysed by maleylpyruvate isomerase: CEW89_18605.
3-Fumarylpyruvate <=> Fumarate + Pyruvate. 3-Fumarylpyruvate + H2O <=> Fumarate + Pyruvate (R01085, EC 3.7.1.20). Catalysed by fumarylpyruvate hydrolase: CEW89_18620.
L-Phenylalanine <=> 2-Phenylacetamide. L-Phenylalanine + Oxygen <=> 2-Phenylacetamide + CO2 (R00698, EC 1.11.1.21). Catalysed by catalase-peroxidase: katG (CEW89_17815).
4-Hydroxyphenylacetate <=> 3,4-Dihydroxyphenylacetate. 4-Hydroxyphenylacetate + Oxygen + NADH + H+ <=> 3,4-Dihydroxyphenylacetate + NAD+ + H2O (R02698, EC 1.14.14.9). Catalysed by 4-hydroxyphenylacetate 3-monooxygenase: CEW89_08830, CEW89_12085; flavin reductase (NADH): CEW89_04060.
Mandelonitrile <=> Prunasin. Prunasin + H2O <=> Mandelonitrile + D-Glucose (R02558, EC 3.2.1.21). Catalysed by beta-glucosidase: CEW89_05375.
Prunasin <=> Amygdalin. Prunasin + D-Glucose <=> Amygdalin + H2O (R02985, EC 3.2.1.21). Catalysed by beta-glucosidase: CEW89_05375.
Quercetin <=> Isoquercitrin. Isoquercitrin + H2O <=> Quercetin + beta-D-Glucose (R13065, EC 3.2.1.21). Catalysed by beta-glucosidase: CEW89_05375.
Ferulate <=> Feruloyl-CoA. Ferulate + CoA + ATP <=> Feruloyl-CoA + Products of ATP breakdown (R05744, EC 6.2.1.34). Catalysed by trans-feruloyl-CoA synthase: CEW89_18680.
4-Coumaryl alcohol <=> p-Hydroxyphenyl lignin (R04007, EC 1.11.1.21). Catalysed by catalase-peroxidase: katG.
Coniferyl alcohol <=> Guaiacyl lignin (R02596, EC 1.11.1.21). Catalysed by catalase-peroxidase: katG.
Sinapyl alcohol <=> Syringyl lignin (R03919, EC 1.11.1.21). Catalysed by catalase-peroxidase: katG.
Itaconate <=> Itaconyl-CoA. ATP + Itaconate + CoA <=> ADP + Orthophosphate + Itaconyl-CoA (R02404, EC 6.2.1.5). Catalysed by succinyl-CoA synthetase alpha subunit: CEW89_10135; succinyl-CoA synthetase beta subunit: CEW89_10125.
GTP <=> GMP. GTP + H2O <=> GMP + Diphosphate (R00426, EC 3.6.1.9). Catalysed by nucleoside triphosphate diphosphatase: CEW89_03125.
GTP <=> Guanosine 3'-diphosphate 5'-triphosphate. ATP + GTP <=> AMP + Guanosine 3'-diphosphate 5'-triphosphate (R00429, EC 2.7.6.5). Catalysed by GTP diphosphokinase / guanosine-3',5'-bis(diphosphate) 3'-diphosphatase: CEW89_14795.
Guanosine 3'-diphosphate 5'-triphosphate <=> Guanosine 3',5'-bis(diphosphate). Guanosine 3'-diphosphate 5'-triphosphate + H2O <=> Guanosine 3',5'-bis(diphosphate) + Orthophosphate (R03409, EC 3.6.1.11, 3.6.1.40). Catalysed by exopolyphosphatase / guanosine-5'-triphosphate,3'-diphosphate pyrophosphatase: CEW89_03435, CEW89_19265.
Guanosine 3',5'-bis(diphosphate) <=> GDP. Guanosine 3',5'-bis(diphosphate) + H2O <=> GDP + Diphosphate (R00336, EC 3.1.7.2). Catalysed by GTP diphosphokinase / guanosine-3',5'-bis(diphosphate) 3'-diphosphatase: CEW89_14795.
GDP <=> GTP. GTP + Pyruvate <=> GDP + Phosphoenolpyruvate (R00430, EC 2.7.1.40). Catalysed by pyruvate kinase: CEW89_01570, pyk.
Guanine <=> GMP. GMP + Diphosphate <=> Guanine + 5-Phospho-alpha-D-ribose 1-diphosphate (R01229, EC 2.4.2.22, 2.4.2.8). Catalysed by hypoxanthine phosphoribosyltransferase: hpt (CEW89_05105); xanthine phosphoribosyltransferase: CEW89_01220.
Xanthine <=> Xanthosine 5'-phosphate. Xanthosine 5'-phosphate + Diphosphate <=> Xanthine + 5-Phospho-alpha-D-ribose 1-diphosphate (R02142, EC 2.4.2.22, 2.4.2.8). Catalysed by hypoxanthine phosphoribosyltransferase: hpt; xanthine phosphoribosyltransferase: CEW89_01220.
Xanthosine 5'-phosphate <=> Xanthosine. Xanthosine 5'-phosphate + H2O <=> Xanthosine + Orthophosphate (R02719, EC 3.1.3.5). Catalysed by 5'/3'-nucleotidase: CEW89_07340; 5'-nucleotidase / UDP-sugar diphosphatase: CEW89_18555.
Xanthosine <=> Xanthine. Xanthosine + Orthophosphate <=> Xanthine + alpha-D-Ribose 1-phosphate (R02297, EC 2.4.2.1). Catalysed by purine-nucleoside phosphorylase: deoD.
dGTP <=> dGMP. dGTP + H2O <=> dGMP + Diphosphate (R01855, EC 3.6.1.-). Catalysed by XTP/dITP diphosphohydrolase: rdgB (CEW89_12875).
dGTP <=> Deoxyguanosine. dGTP + H2O <=> Deoxyguanosine + Triphosphate (R01856, EC 3.1.5.1). Catalysed by dGTPase: CEW89_02630, CEW89_16995.
Deoxyguanosine <=> dGMP. dGMP + H2O <=> Deoxyguanosine + Orthophosphate (R01968, EC 3.1.3.5, 3.1.3.89). Catalysed by 5'/3'-nucleotidase: CEW89_07340; 5'-nucleotidase: CEW89_13030; 5'-nucleotidase / UDP-sugar diphosphatase: CEW89_18555.
Deoxyguanosine <=> Guanine. Deoxyguanosine + Orthophosphate <=> Guanine + 2-Deoxy-D-ribose 1-phosphate (R01969, EC 2.4.2.1). Catalysed by purine-nucleoside phosphorylase: deoD.
Dihydrofolate <=> Folate. Dihydrofolate + NAD+ <=> Folate + NADH + H+ (R02235, EC 1.5.1.3). Catalysed by dihydrofolate reductase: CEW89_08125.
Folate <=> Tetrahydrofolate. Tetrahydrofolate + 2 NAD+ <=> Folate + 2 NADH + 2 H+ (R00937, EC 1.5.1.3). Catalysed by dihydrofolate reductase: CEW89_08125.
Tetrahydrofolate <=> 10-Formyltetrahydrofolate. 10-Formyltetrahydrofolate + H2O <=> Formate + Tetrahydrofolate (R00944, EC 3.5.1.10). Catalysed by formyltetrahydrofolate deformylase: purU (CEW89_07870), purU (CEW89_15760), purU (CEW89_17300).
Folinic acid <=> 5,10-Methenyltetrahydrofolate. ATP + Folinic acid + H+ <=> ADP + Orthophosphate + 5,10-Methenyltetrahydrofolate (R02301, EC 6.3.3.2). Catalysed by 5-formyltetrahydrofolate cyclo-ligase: CEW89_19105.
Tetrahydrofolate <=> 10-Formyltetrahydrofolate. L-Methionyl-tRNA + 10-Formyltetrahydrofolate <=> Tetrahydrofolate + N-Formylmethionyl-tRNA (R03940, EC 2.1.2.9). Catalysed by methionyl-tRNA formyltransferase: CEW89_14745.
Tetrahydrofolate <=> 5,10-Methenyltetrahydrofolate. 5'-Phosphoribosylglycinamide + 5,10-Methenyltetrahydrofolate + H2O <=> 5'-Phosphoribosyl-N-formylglycinamide + Tetrahydrofolate (R04326, EC 2.1.2.2). Catalysed by phosphoribosylglycinamide formyltransferase 1: CEW89_03095.
Folate <=> Tetrahydrofolate. Tetrahydrofolate + 2 NADP+ <=> Folate + 2 NADPH + 2 H+ (R00940, EC 1.5.1.3). Catalysed by dihydrofolate reductase: CEW89_08125.
Dihydrofolate <=> Folate. Dihydrofolate + NADP+ <=> Folate + NADPH + H+ (R02236, EC 1.5.1.3). Catalysed by dihydrofolate reductase: CEW89_08125.
L-Methionine <=> Methanethiol. O-Acetyl-L-homoserine + Methanethiol <=> L-Methionine + Acetate (R00651, EC 2.5.1.49). Catalysed by O-acetylhomoserine (thiol)-lyase: CEW89_06685.
Thiosulfate <=> Sulfite. Thiosulfate + Cyanide ion <=> Sulfite + Thiocyanate (R01931, EC 2.8.1.1). Catalysed by thiosulfate/3-mercaptopyruvate sulfurtransferase: CEW89_14545.
AMP <=> Adenine. AMP + H2O <=> Adenine + D-Ribose 5-phosphate (R00182, EC 3.2.2.4). Catalysed by AMP nucleosidase: CEW89_12445.
Adenosine <=> Adenine. Adenosine + Orthophosphate <=> Adenine + alpha-D-Ribose 1-phosphate (R01561, EC 2.4.2.1). Catalysed by purine-nucleoside phosphorylase: deoD; purine-nucleoside/S-methyl-5'-thioadenosine phosphorylase / adenosine deaminase: CEW89_18095.
AMP <=> Adenine. AMP + Diphosphate <=> Adenine + 5-Phospho-alpha-D-ribose 1-diphosphate (R00190, EC 2.4.2.7). Catalysed by adenine phosphoribosyltransferase: CEW89_17715.
ATP <=> AMP. ATP + H2O <=> AMP + Diphosphate (R00087, EC 3.6.1.9). Catalysed by nucleoside triphosphate diphosphatase: CEW89_03125.
3',5'-Cyclic AMP <=> AMP. 3',5'-Cyclic AMP + H2O <=> AMP (R00191, EC 3.1.4.53). Catalysed by 3',5'-cyclic-AMP phosphodiesterase: CEW89_15740.
dATP <=> dADP. dATP + Pyruvate <=> dADP + Phosphoenolpyruvate (R01138, EC 2.7.1.40). Catalysed by pyruvate kinase: CEW89_01570, pyk.
dADP <=> dAMP. ATP + dAMP <=> ADP + dADP (R01547, EC 2.7.4.3). Catalysed by adenylate kinase: CEW89_05820, CEW89_15225.
dAMP <=> Deoxyadenosine. dAMP + H2O <=> Deoxyadenosine + Orthophosphate (R02088, EC 3.1.3.5, 3.1.3.89). Catalysed by 5'/3'-nucleotidase: CEW89_07340; 5'-nucleotidase: CEW89_13030; 5'-nucleotidase / UDP-sugar diphosphatase: CEW89_18555.
Deoxyadenosine <=> Deoxyinosine. Deoxyadenosine + H2O <=> Deoxyinosine + Ammonia (R02556, EC 3.5.4.4). Catalysed by adenosine deaminase: CEW89_18460.
Deoxyadenosine <=> Adenine. Deoxyadenosine + Orthophosphate <=> Adenine + 2-Deoxy-D-ribose 1-phosphate (R02557, EC 2.4.2.1). Catalysed by purine-nucleoside phosphorylase: deoD.
Methanesulfonic acid <=> Sulfite. Methanesulfonic acid + Reduced FMN + Oxygen <=> FMN + Sulfite + H2O + Formaldehyde (R10206, EC 1.14.14.34, 1.14.14.5). Catalysed by FMN reductase: CEW89_09665.
L-Methionine <=> L-Methionine S-oxide. L-Methionine + Thioredoxin disulfide + H2O <=> L-Methionine S-oxide + Thioredoxin (R02025, EC 1.8.4.14). Catalysed by L-methionine (R)-S-oxide reductase: CEW89_11820.
Cob(I)yrinate a,c diamide <=> Adenosyl cobyrinate a,c diamide. Cob(I)yrinate a,c diamide + ATP <=> Adenosyl cobyrinate a,c diamide + Triphosphate (R05220, EC 2.5.1.17). Catalysed by cob(I)alamin adenosyltransferase: CEW89_14925; cob(I)alamin adenosyltransferase: cobO.
1-(5'-Phosphoribosyl)-5-amino-4-imidazolecarboxamide <=> 5-Amino-4-imidazolecarboxyamide. 1-(5'-Phosphoribosyl)-5-amino-4-imidazolecarboxamide + Diphosphate <=> 5-Amino-4-imidazolecarboxyamide + 5-Phospho-alpha-D-ribose 1-diphosphate (R04378, EC 2.4.2.7). Catalysed by adenine phosphoribosyltransferase: CEW89_17715.
Hypoxanthine <=> Adenine. Adenine + H2O <=> Hypoxanthine + Ammonia (R01244, EC 3.5.4.2). Catalysed by adenine deaminase: ade (CEW89_04655).
Hypoxanthine <=> Deoxyinosine. Deoxyinosine + Orthophosphate <=> Hypoxanthine + 2-Deoxy-D-ribose 1-phosphate (R02748, EC 2.4.2.1). Catalysed by purine-nucleoside phosphorylase: deoD.
IMP <=> Hypoxanthine. IMP + Diphosphate <=> Hypoxanthine + 5-Phospho-alpha-D-ribose 1-diphosphate (R01132, EC 2.4.2.8). Catalysed by hypoxanthine phosphoribosyltransferase: hpt.
Dimethylallyl diphosphate <=> tRNA containing 6-isopentenyladenosine. Dimethylallyl diphosphate + tRNA adenine <=> Diphosphate + tRNA containing 6-isopentenyladenosine (R01122, EC 2.5.1.75). Catalysed by tRNA dimethylallyltransferase: CEW89_03895.
3-Methyl-2-oxobutanoic acid <=> [Dihydrolipoyllysine-residue (2-methylpropanoyl)transferase] S-(2-methylpropanoyl)dihydrolipoyllysine. 3-Methyl-2-oxobutanoic acid + Enzyme N6-(lipoyl)lysine <=> [Dihydrolipoyllysine-residue (2-methylpropanoyl)transferase] S-(2-methylpropanoyl)dihydrolipoyllysine + CO2 (R01701, EC 1.2.4.4). Catalysed by 2-oxoisovalerate dehydrogenase E1 component: CEW89_05930.
2-Oxobutanoate <=> 2-(alpha-Hydroxypropyl)thiamine diphosphate. 2-Oxobutanoate + Thiamin diphosphate <=> 2-(alpha-Hydroxypropyl)thiamine diphosphate + CO2 (R10996, EC 1.2.4.4). Catalysed by 2-oxoisovalerate dehydrogenase E1 component: CEW89_05930.
2-(alpha-Hydroxypropyl)thiamine diphosphate <=> Enzyme N6-(S-propyldihydrolipoyl)lysine. 2-(alpha-Hydroxypropyl)thiamine diphosphate + Enzyme N6-(lipoyl)lysine <=> Enzyme N6-(S-propyldihydrolipoyl)lysine + Thiamin diphosphate (R10997, EC 1.2.4.4). Catalysed by 2-oxoisovalerate dehydrogenase E1 component: CEW89_05930.
(S)-3-Methyl-2-oxopentanoic acid <=> [Dihydrolipoyllysine-residue (2-methylpropanoyl)transferase] S-(2-methylbutanoyl)dihydrolipoyllysine. (S)-3-Methyl-2-oxopentanoic acid + Enzyme N6-(lipoyl)lysine <=> [Dihydrolipoyllysine-residue (2-methylpropanoyl)transferase] S-(2-methylbutanoyl)dihydrolipoyllysine + CO2 (R04225, EC 1.2.4.4). Catalysed by 2-oxoisovalerate dehydrogenase E1 component: CEW89_05930.
alpha-D-Glucose <=> D-Fructose (R00878, EC 5.3.1.5). Catalysed by xylose isomerase: xylA (CEW89_04675).
D-Fructose <=> D-Fructose 6-phosphate. ATP + D-Fructose <=> ADP + D-Fructose 6-phosphate (R00760, EC 2.7.1.4). Catalysed by fructokinase: CEW89_18905.
D-Fructose 1-phosphate <=> Glycerone phosphate. D-Fructose 1-phosphate <=> Glycerone phosphate + D-Glyceraldehyde (R02568, EC 4.1.2.13). Catalysed by fructose-bisphosphate aldolase, class I: CEW89_06290.
D-Mannose <=> D-Mannose 6-phosphate. Protein N(pi)-phospho-L-histidine + D-Mannose <=> Protein histidine + D-Mannose 6-phosphate (R02630, EC 2.7.1.191). Catalysed by mannose PTS system EIIA component: CEW89_14890.
alpha-D-Glucose <=> beta-D-Glucose (R01602, EC 5.1.3.3). Catalysed by aldose 1-epimerase: CEW89_10315.
beta-D-Glucose <=> beta-D-Glucose 6-phosphate. ATP + beta-D-Glucose <=> ADP + beta-D-Glucose 6-phosphate (R01600, EC 2.7.1.2). Catalysed by glucokinase: CEW89_05380.
CTP <=> CMP. CTP + H2O <=> CMP + Diphosphate (R00515, EC 3.6.1.9). Catalysed by nucleoside triphosphate diphosphatase: CEW89_03125.
CMP <=> Cytidine. CMP + H2O <=> Cytidine + Orthophosphate (R00511, EC 3.1.3.5). Catalysed by 5'/3'-nucleotidase: CEW89_07340; 5'-nucleotidase / UDP-sugar diphosphatase: CEW89_18555.
Cytidine <=> Uridine. Cytidine + H2O <=> Uridine + Ammonia (R01878, EC 3.5.4.5). Catalysed by cytidine deaminase: CEW89_18445.
Uracil <=> Cytosine. Cytosine + H2O <=> Uracil + Ammonia (R00974, EC 3.5.4.1). Catalysed by cytosine/creatinine deaminase: CEW89_00740, CEW89_02975.
Uracil <=> Pseudouridine 5'-phosphate. Uracil + D-Ribose 5-phosphate <=> Pseudouridine 5'-phosphate + H2O (R01055, EC 4.2.1.70). Catalysed by pseudouridylate synthase: CEW89_03505.
CDP <=> CMP. ATP + CMP <=> ADP + CDP (R00512, EC 2.7.4.25). Catalysed by CMP/dCMP kinase: CEW89_16860.
dCTP <=> dUTP. dCTP + H2O <=> dUTP + Ammonia (R02325, EC 3.5.4.13). Catalysed by dCTP deaminase: CEW89_02680.
dUDP <=> dUMP. ATP + dUMP <=> ADP + dUDP (R02098, EC 2.7.4.9). Catalysed by dTMP kinase: tmk.
5-Aminopentanoate <=> D-Proline (R02825, EC 1.4.1.12). Catalysed by 2,4-diaminopentanoate dehydrogenase: CEW89_15600.
D-Lysine <=> 6-Amino-2-oxohexanoate. D-Lysine + 2-Oxo acid <=> 6-Amino-2-oxohexanoate + D-Amino acid (R02851, EC 2.6.1.21). Catalysed by D-alanine transaminase: CEW89_10905.

This pathway is Metabolic pathways - Celeribacter ethanolicus.
KEGG pathway ceh01100
